Tyrosine metabolism in Halococcus morrhuae DSM1307
Subsystem of AGORA 1.03 Halococcus morrhuae DSM1307, a genome-scale metabolic model of Halococcus morrhuae DSM1307. It holds 8 reactions and 17 genes.

- 3,4-Dihydroxymandelaldehyde + H+ + NADH <-> 3,4-Dihydroxyphenylethyleneglycol + NAD+ in the cytosol. 3, 4-Dihydroxyphenylethyleneglycol:NAD+ Oxidoreductase (EC 1.1.1.1), encoded by g.224181.CDS.1815 or g.224181.CDS.2511 or g.224181.CDS.1820 or g.224181.CDS.2279 or g.224181.CDS.1843 or g.224181.CDS.613.
- L-dopa + H+ -> CO2 + dopaminium(1+) in the cytosol. 3-Hydroxy-L-Tyrosine Carboxy-Lyase (EC 4.1.1.28), encoded by g.224181.CDS.71.
- 5-Carboxy-2-oxohept-3-enedioate + H+ -> 2-Hydroxyhepta-2-4-dienedioate + CO2 in the cytosol. 5 carboxy 2 oxohept 3 enedioate decarboxylation, encoded by g.224181.CDS.477 or g.224181.CDS.1171.
- 2-Hydroxyhepta-2-4-dienedioate <-> 2-Oxohept-3-ene-1,7-dioate in the cytosol. 2-hydroxyhepta-2,4-diene-1,7-dioate isomerase, encoded by g.224181.CDS.1171 or g.224181.CDS.477.
- NAD+ + Prephenate -> 3-(4-hydroxyphenyl)pyruvate + CO2 + NADH in the cytosol. prephenate dehydrogenase (EC 1.3.1.12), encoded by g.224181.CDS.785.
- 2-Oxoglutarate + L-tyrosine <-> 3-(4-hydroxyphenyl)pyruvate + L-glutamate(1-) in the cytosol. Tyrosine Transaminase (EC 2.6.1.1, 2.6.1.5, 2.6.1.57), encoded by (g.224181.CDS.1173 or g.224181.CDS.230 or g.224181.CDS.2693 or g.224181.CDS.2758 or g.224181.CDS.744 or g.224181.CDS.1803) or (g.224181.CDS.1263 and g.224181.CDS.1263).
- NADP+ + Prephenate -> 3-(4-hydroxyphenyl)pyruvate + CO2 + NADPH in the cytosol. PrephenateNADP+ oxidoreductase(decarboxylating) (EC 1.3.1.13), encoded by g.224181.CDS.785.
- H+ + L-tyrosine -> CO2 + tyraminium in the cytosol. L-Tyrosine Carboxy-Lyase (EC 4.1.1.25, 4.1.1.28), encoded by g.224181.CDS.71.

Genes: g.224181.CDS.1815, g.224181.CDS.2511, g.224181.CDS.1820, g.224181.CDS.2279, g.224181.CDS.1843, g.224181.CDS.613, g.224181.CDS.71, g.224181.CDS.477, g.224181.CDS.1171, g.224181.CDS.785, g.224181.CDS.1173, g.224181.CDS.230, g.224181.CDS.2693, g.224181.CDS.2758, g.224181.CDS.744, g.224181.CDS.1803, g.224181.CDS.1263